A KEGG organism pathway
Organism: Synechococcus elongatus PCC6301 (Prokaryotes > Bacteria > Cyanobacteriota > Synechococcus)
The steps and any description are KEGG's general ones. This genome's genes are matched to them by orthology.

## Reactions
* di-trans,poly-cis-Undecaprenyl diphosphate => di-trans,poly-cis-Undecaprenyl phosphate. di-trans,poly-cis-Undecaprenyl diphosphate + H2O <=> di-trans,poly-cis-Undecaprenyl phosphate + Orthophosphate (R05627, EC 3.6.1.27). Catalysed by undecaprenyl-diphosphatase: cacA (syc2128_c).
* UDP-N-acetyl-D-glucosamine + di-trans,poly-cis-Undecaprenyl phosphate => N-Acetyl-alpha-D-glucosaminyl-diphospho-ditrans,octacis-undecaprenol. UDP-N-acetyl-D-glucosamine + di-trans,poly-cis-Undecaprenyl phosphate <=> N-Acetyl-alpha-D-glucosaminyl-diphospho-ditrans,octacis-undecaprenol + UMP (R12859, EC 2.7.8.33). Catalysed by UDP-GlcNAc:undecaprenyl-phosphate/decaprenyl-phosphate GlcNAc-1-phosphate transferase: syc1232_d.
* N-Acetyl-alpha-D-glucosaminyl-diphospho-ditrans,octacis-undecaprenol + UDP-N-acetyl-D-mannosamine => N-Acetyl-beta-D-mannosaminyl-(1->4)-N-acetyl-alpha-D-glucosaminyl-diphospho-ditrans,octacis-undecaprenol. UDP-N-acetyl-D-mannosamine + N-Acetyl-alpha-D-glucosaminyl-diphospho-ditrans,octacis-undecaprenol <=> N-Acetyl-beta-D-mannosaminyl-(1->4)-N-acetyl-alpha-D-glucosaminyl-diphospho-ditrans,octacis-undecaprenol + UDP (R06129, EC 2.4.1.187). Catalysed by N-acetylglucosaminyldiphosphoundecaprenol N-acetyl-beta-D-mannosaminyltransferase: rffM (syc2435_c).

## Other genes on the map
* syc0194_c: probable transcription regulator [K01005; EC 2.7.8.-]

The pathway described above: Teichoic acid biosynthesis - Synechococcus elongatus PCC6301
KEGG pathway syc00552
Class: Metabolism > Glycan biosynthesis and metabolism

Teichoic acids (TAs) are a class of cell surface glycopolymers found in the cell wall of Gram-positive bacteria. They are anionic polymers consisting of glycerol phosphate (GroP) or ribitol phosphate (RboP) repeat units linked by phosphodiester bonds. There are two types of teichoic acids: wall teichoic acid (WTA), which is attached to peptidoglycan by a disaccharide linkage unit, and lipoteichoic acid (LTA), which is attached to the plasma membrane by the Glc-DAG anchor. The repat units of both WTA and LTA may further be modified by glycosyl residues and/or D-alanine esters, generating structural variations.
